Organism: Mus musculus
Category: Metabolic

Description:
A triglyceride (TG, triacylglycerol, TAG, or triacylglyceride) is an ester derived from glycerol and three fatty acids. Triglycerides are the main constituents of body fat in humans and other animals, as well as vegetable fat. They are also present in the blood to enable the bidirectional transference of adipose fat and blood glucose from the liver, and are a major component of human skin oils (Wikipedia). De novo biosynthesis of triglycerides is also known as the phosphatidic acid pathway, and it is mainly associated with the liver and adipose tissue. All membrane-localized enzymes are coloured dark green in the image. First, dihydroxyacetone phosphate (or glycerone phosphate) from glycolysis is used by the cytosolic enzyme glycerol-3-phosphate dehydrogenase [NAD(+)] to synthesize sn-glycerol 3-phosphate. Second, the mitochondrial outer membrane enzyme glycerol-3-phosphate acyltransferase esterifies an acyl-group to the sn-1 position of sn-glycerol 3-phosphate to form 1-acyl-sn-glycerol 3-phosphate (lysophosphatidic acid or LPA). The next three steps are localized to the endoplasmic reticulum membrane. The enzyme 1-acyl-sn-glycerol-3-phosphate acyltransferase converts LPA into phosphatidic acid (1,2-diacyl-sn-glycerol 3-phosphate) by esterifying an acyl-group to the sn-2 position of the glycerol backbone. Next, magnesium-dependent phosphatidate phosphatase catalyzes the conversion of phosphatidic acid into diacylglycerol. Last, the enzyme diacylglycerol O-acyltransferase synthesizes triacylglycerol from diacylglycerol and a fatty acyl-CoA.

Proteins:
Diacylglycerol O-acyltransferase 1 (Dgat1, Q9Z2A7); Glycerol-3-phosphate acyltransferase 1, mitochondrial (Gpam, Q61586); Phosphatidate phosphatase LPIN1 (Lpin1, Q91ZP3); 1-acyl-sn-glycerol-3-phosphate acyltransferase beta (Agpat2, Q8K3K7); Glycerol-3-phosphate dehydrogenase [NAD(+)], cytoplasmic (Gpd1, P13707)

Metabolites:
Coenzyme A; DG(18:2(9Z,12Z)/20:2(11Z,14Z)/0:0); Dihydroxyacetone phosphate; Eicosadienoyl-CoA; Glycerol 3-phosphate; Hydrogen Ion; LPA(18:2(9Z,12Z)/0:0); Linoleoyl-CoA; NAD; NADH; PA(18:2(9Z,12Z)/20:2(11Z,14Z)); Phosphate; TG(18:2(9Z,12Z)/20:2(11Z,14Z)/24:0); Tetracosanoyl-CoA; Water

Reactions and transport:
1. NADH + Dihydroxyacetone phosphate + Hydrogen Ion => NAD + Glycerol 3-phosphate; catalysed by Glycerol-3-phosphate dehydrogenase [NAD(+)], cytoplasmic (Gpd1)
2. Linoleoyl-CoA + Glycerol 3-phosphate => Coenzyme A + LPA(18:2(9Z,12Z)/0:0); catalysed by Glycerol-3-phosphate acyltransferase 1, mitochondrial (Gpam)
3. Transport: LPA(18:2(9Z,12Z)/0:0) [Mitochondrial Outer Membrane] => LPA(18:2(9Z,12Z)/0:0) [Endoplasmic Reticulum Membrane]
4. LPA(18:2(9Z,12Z)/0:0) + Eicosadienoyl-CoA => Coenzyme A + PA(18:2(9Z,12Z)/20:2(11Z,14Z)); catalysed by 1-acyl-sn-glycerol-3-phosphate acyltransferase beta (Agpat2)
5. Water + PA(18:2(9Z,12Z)/20:2(11Z,14Z)) => Phosphate + DG(18:2(9Z,12Z)/20:2(11Z,14Z)/0:0); catalysed by Phosphatidate phosphatase LPIN1 (Lpin1)
6. Tetracosanoyl-CoA + DG(18:2(9Z,12Z)/20:2(11Z,14Z)/0:0) => Coenzyme A + TG(18:2(9Z,12Z)/20:2(11Z,14Z)/24:0); catalysed by Diacylglycerol O-acyltransferase 1 (Dgat1)

Linked pathways:
Glycolysis via Dihydroxyacetone phosphate

Pathway: De Novo Triacylglycerol Biosynthesis TG(18:2(9Z,12Z)/20:2(11Z,14Z)/24:0) (SMP0066750, PW067760)